One subsystem of Bradyrhizobium_japonicum_USDA_110_SEED_model (yw595/SEED), a genome-scale metabolic model of Bradyrhizobium diazoefficiens USDA 110: 4 reactions and 7 genes.

1. Catechol:oxygen 1,2-oxidoreductase(decyclizing), EC 1.13.11.1
   O2 + Catechol -> 2 H+ + cis,cis-Muconate  (cytosol)
   Genes: (peg.2679) or (peg.926)

2. 2,5-Dihydro-5-oxofuran-2-acetate lyase (decyclizing), EC 5.5.1.1
   Muconolactone <-> H+ + cis,cis-Muconate  (cytosol)
   Genes: (peg.5895) or (peg.8121)

3. 4-Carboxymethylbut-3-en-4-olide enol-lactonohydrolase, EC 3.1.1.24
   H2O + 3-oxoadipate-enol-lactone -> H+ + 3-Oxoadipate  (cytosol)
   Genes: peg.5669

4. Succinyl-CoA:3-oxoadipate CoA-transferase, EC 2.8.3.6
   Succinyl-CoA + 3-Oxoadipate <-> Succinate + 3-Oxoadipyl-CoA  (cytosol)
   Genes: peg.3461 and peg.3462

Subsystem: Catechol branch of beta-ketoadipate pathway